One subsystem of AGORA2 Salmonella enterica subsp enterica serovar Agona str 04 O 05, a genome-scale metabolic model of Salmonella enterica subsp enterica serovar Agona str 04 O 05, version 2.01: 16 reactions and 35 genes.

reaction | equation | compartment | EC | gene rule | PMID
S Propane 1 2 diol dehydratase | (S)-propane-1,2-diol -> Water + Propanal | cytosol | 4.2.1.28 | (WP_001256899.1 or SA04_RS19315) or (WP_001090597.1 or SA04_RS19305) or (SA04_RS19310 or WP_000405048.1) | -
2-Hydroxybutyrate:NAD+ Oxidoreductase | 2-Hydroxybutyrate + Nicotinamide adenine dinucleotide <-> 2-Oxobutanoate + proton + Nicotinamide adenine dinucleotide - reduced | cytosol | 1.1.1.27 | SA04_RS21020 | -
2-Oxobutanoate formate lyase | 2-Oxobutanoate + Coenzyme A -> Formate + Propanoyl-CoA | cytosol | 2.3.1.54 | (SA04_RS10500 or SA04_RS26345 or SA04_RS17450) or SA04_RS26345 | -
2-Methylcitrate Synthase | Water + Oxaloacetate + Propanoyl-CoA -> 2-methylcitrate(3-) + Coenzyme A + proton | cytosol | 2.3.3.5 | (WP_000132749.1 or SA04_RS25050) or SA04_RS14630 | -
2-methylcitrate dehydratase | 2-methylcitrate(3-) -> (Z)-but-2-ene-1,2,3-tricarboxylate + Water | cytosol | 4.2.1.79 | WP_000107078.1 or SA04_RS25055 | -
2-methylisocitrate dehydratase | (Z)-but-2-ene-1,2,3-tricarboxylate + Water -> (2S,3R)-3-hydroxybutane-1,2,3-tricarboxylate | cytosol | 4.2.1.99 | - | -
methylisocitrate lyase | (2S,3R)-3-hydroxybutane-1,2,3-tricarboxylate <-> Pyruvate + Succinate | cytosol | 4.1.3.30 | SA04_RS25045 | -
Malonyl CoA pyruvate carboxytransferase | Malonyl-CoA + Pyruvate <-> Acetyl-CoA + Oxaloacetate | cytosol | - | SA04_RS22135 | -
S 2 Methyl 3 oxopropanoyl CoA pyruvate carboxyltransferase | (S)-methylmalonyl-CoA(5-) + Pyruvate <-> Oxaloacetate + Propanoyl-CoA | cytosol | - | SA04_RS22135 | -
Phosphate acetyltransferase | hydrogenphosphate + Propanoyl-CoA -> Coenzyme A + Propanoyl phosphate | cytosol | 2.3.1.8 | WP_000086692.1 or SA04_RS19650 | -
Propionate kinase | ADP + Propanoyl phosphate <-> ATP + Propionate | cytosol | 2.7.2.1 | (SA04_RS19645 or WP_000095689.1 or SA04_RS26350) or (WP_001001854.1 or SA04_RS26350 or WP_000120647.1) or SA04_RS19230 or (WP_001001854.1 or SA04_RS26350 or WP_000120647.1) | -
Acetate Coenzyme A Ligase (ADP-Forming) | ATP + Coenzyme A + Propionate -> ADP + hydrogenphosphate + Propanoyl-CoA | cytosol | 6.2.1.13 | (WP_000083877.1 or SA04_RS24050) and (WP_000010212.1 or SA04_RS25060) | -
Acetyl Coenzyme A Synthase (Propionate) | ATP + Coenzyme A + Propionate -> AMP + Propanoyl-CoA + Diphosphate | cytosol | 6.2.1.17 | SA04_RS25060 or WP_000010212.1 | -
3-Hydroxypropionate Dehydrogenase | 3-hydroxypropionate + Nicotinamide adenine dinucleotide <-> proton + 3-oxopropanoate + Nicotinamide adenine dinucleotide - reduced | cytosol | 1.1.1.59 | SA04_RS17350 | -
3-Oxopropanoate:NADP+ oxidoreductase (decarboxylating, CoA-acetylating) | Coenzyme A + 3-oxopropanoate + Nicotinamide adenine dinucleotide phosphate <-> proton + Malonyl-CoA + Nicotinamide adenine dinucleotide phosphate - reduced | cytosol | - | SA04_RS11145 or WP_001289141.1 or WP_000799940.1 | -
Acetoacetyl Coenzyme A:Acetate Coa-Transferase | Acetoacetate + ATP + Coenzyme A -> Acetoacetyl-CoA + AMP + Diphosphate | cytosol | 6.2.1.16 | unknown gene and (WP_001532413.1 or SA04_RS13645) | -

Subsystem: Propanoate metabolism